One subsystem of Achromobacter xylosoxidans GCA_002083165.2 (cristalzucsd/Achromobacter_xylosoxidans), a genome-scale metabolic model of Achromobacter xylosoxidans: 10 reactions and 14 genes.
The model file names no subsystems; reactions are grouped by the subsystem or pathway that their identifiers have in BiGG, VMH, KEGG or MetaCyc, so a group may be only a fragment of its pathway.

1. Acetyl-CoA synthetase, EC 6.2.1.1
   Acetate + ATP + Coenzyme A -> Acetyl-CoA + Diphosphate + AMP  (cytoplasm)
   Genes: G_PNL98817__46__1 [PNL98817.1] or G_PNL98791__46__1 [PNL98791.1] or G_PNL98728__46__1 [PNL98728.1] or G_PNL98071__46__1 [PNL98071.1]

2. Acetaldehyde dehydrogenase (acetylating), EC 1.2.1.10
   Nicotinamide adenine dinucleotide + Coenzyme A + Acetaldehyde <-> H+ + Acetyl-CoA + Nicotinamide adenine dinucleotide - reduced  (cytoplasm)
   Genes: G_PNL94708__46__1 [PNL94708.1]

3. Phosphotransacetylase, EC 2.3.1.8
   Acetyl-CoA + Phosphate <-> Acetyl phosphate + Coenzyme A  (cytoplasm)
   Genes: G_PNL98775__46__1 [PNL98775.1] or G_PNL95605__46__1 [PNL95605.1] or G_PNL95737__46__1 [PNL95737.1] or G_PNL98775__46__1 [PNL98775.1] or G_PNL95605__46__1 [PNL95605.1] or G_PNL95737__46__1 [PNL95737.1]

4. Acetate kinase, EC 2.7.2.15, 2.7.2.1
   Acetate + ATP <-> Acetyl phosphate + ADP  (cytoplasm)
   Genes: G_PNL95747__46__1 [PNL95747.1] or G_PNL95747__46__1 [PNL95747.1]

5. Pyruvate synthase
   2 Flavodoxin semi oxidized + Pyruvate + Coenzyme A <-> 2 Flavodoxin reduced + H+ + Acetyl-CoA + CO2  (cytoplasm)

6. Alcohol dehydrogenase (ethanol), EC 1.1.1.71, 1.1.1.1
   Nicotinamide adenine dinucleotide + Ethanol <-> H+ + Nicotinamide adenine dinucleotide - reduced + Acetaldehyde  (cytoplasm)
   Genes: G_PNL94708__46__1 [PNL94708.1] or G_PNL95818__46__1 [PNL95818.1] or G_PNL97537__46__1 [PNL97537.1]

7. D-lactate dehydrogenase, EC 1.1.1.28
   Nicotinamide adenine dinucleotide + D-Lactate <-> H+ + Pyruvate + Nicotinamide adenine dinucleotide - reduced  (cytoplasm)
   Genes: G_PNL99796__46__1 [PNL99796.1]

8. Pyruvate formate lyase, EC 2.3.1.54
   Pyruvate + Coenzyme A -> Acetyl-CoA + Formate  (cytoplasm)

9. Formate-hydrogen lyase
   H+ + Formate -> Hydrogen + CO2  (cytoplasm)
   Genes: G_PNL98918__46__1 [PNL98918.1] Closed in the default model.

10. Oxaloacetate decarboxylase, EC 4.1.1.3, 1.1.1.38, 1.1.1.40
   H+ + Oxaloacetate -> Pyruvate + CO2  (cytoplasm)
   Genes: G_PNL95986__46__1 [PNL95986.1]

Subsystem: Pyruvate metabolism